AGORA2 Sarcina nov ERR1022371: Glycine, serine, alanine, and threonine metabolism
Organism: Sarcina nov ERR1022371
12 reactions and 16 genes.

1. aspartate kinase, irreversible
   L-aspartate + ATP → 4-Phospho-L-aspartate + ADP  (cytosol)
   Genes: ERR1022371.contigs.RAST.CDS.2400 or ERR1022371.contigs.RAST.CDS.2978

2. aspartate-semialdehyde dehydrogenase, EC 1.2.1.11
   L-Aspartate 4-semialdehyde + NADP+ + phosphate ⇌ 4-Phospho-L-aspartate + H+ + NADPH  (cytosol)
   Genes: ERR1022371.contigs.RAST.CDS.1883

3. homoserine dehydrogenase (NADH), EC 1.1.1.3
   L-homoserine + NAD+ ⇌ L-Aspartate 4-semialdehyde + H+ + NADH  (cytosol)
   Genes: ERR1022371.contigs.RAST.CDS.1435 or ERR1022371.contigs.RAST.CDS.1455 or ERR1022371.contigs.RAST.CDS.1431

4. homoserine dehydrogenase (NADPH), EC 1.1.1.3
   L-homoserine + NADP+ ⇌ L-Aspartate 4-semialdehyde + H+ + NADPH  (cytosol)
   Genes: ERR1022371.contigs.RAST.CDS.1435 or ERR1022371.contigs.RAST.CDS.1431 or ERR1022371.contigs.RAST.CDS.1455

5. homoserine kinase, EC 2.7.1.39
   ATP + L-homoserine → ADP + H+ + O-phosphonato-L-homoserine(2-)  (cytosol)
   Genes: ERR1022371.contigs.RAST.CDS.3380

6. Threonine Synthase, EC 4.2.3.1
   H2O + O-phosphonato-L-homoserine(2-) → phosphate + L-threonine  (cytosol)
   Genes: ERR1022371.contigs.RAST.CDS.3379

7. L-Threonine Deaminase, EC 4.3.1.19
   L-threonine → 2-Oxobutanoate + Ammonium  (cytosol)
   Genes: ERR1022371.contigs.RAST.CDS.2099

8. 3-Phospho-D-glycerateNAD+ 2-oxidoreductase, EC 1.1.1.95
   3-Phospho-D-glycerate + NAD+ ⇌ 3-phosphonatooxypyruvate(3-) + H+ + NADH  (cytosol)
   Genes: ERR1022371.contigs.RAST.CDS.3054 or ERR1022371.contigs.RAST.CDS.593

9. Phosphoserine Transaminase, EC 2.6.1.52
   3-phosphonatooxypyruvate(3-) + L-glutamate → 2-Oxoglutarate + O-Phospho-L-serine  (cytosol)
   Genes: ERR1022371.contigs.RAST.CDS.591

10. Phosphoserine Phosphatase (L-Serine), EC 3.1.3.3
   H2O + O-Phospho-L-serine → phosphate + L-serine  (cytosol)
   Genes: ERR1022371.contigs.RAST.CDS.3373 or ERR1022371.contigs.RAST.CDS.2131

11. Glycine Hydroxymethyltransferase, Reversible, EC 2.1.2.1
   L-serine + 5,6,7,8-Tetrahydrofolate ⇌ Glycine + H2O + 5,10-Methylenetetrahydrofolate  (cytosol)
   Genes: ERR1022371.contigs.RAST.CDS.2645

12. sarcosine oxidase, EC 1.5.3.1
   H2O + O2 + Sarcosine → formaldehyde + Glycine + Hydrogen peroxide  (cytosol)
   Genes: ERR1022371.contigs.RAST.CDS.1867 and unknown gene